B_bin.2 (SizheQiu/OralMicroIX): Folate Metabolism
Organism: an organism or community that the file does not name
9 reactions and 7 genes.
The model file names no subsystems; reactions are grouped by the subsystem or pathway that their identifiers have in BiGG, VMH, KEGG or MetaCyc, so a group may be only a fragment of its pathway.

1. Formimidoyltransferase cyclodeaminase reversible (FTCD), EC 4.3.1.4
   5-Formiminotetrahydrofolate + 2 H+ -> 5,10-Methenyltetrahydrofolate + Ammonium  (cytosol)
   Genes: k141_2484727_length_29954_cov_9_9571_9

2. Methenyltetrahydrofolate cyclohydrolase (MTHFC), EC 1.5.1.15, 3.5.4.9
   H2O + 5,10-Methenyltetrahydrofolate <-> 10-Formyltetrahydrofolate + H+  (cytosol)
   Genes: k141_2484727_length_29954_cov_9_9571_9 or k141_396080_length_38304_cov_9_9327_12

3. Methylenetetrahydrofolate dehydrogenase (NADP) (MTHFD), EC 1.5.1.5
   5,10-Methylenetetrahydrofolate + NADP+ <-> 5,10-Methenyltetrahydrofolate + NADPH  (cytosol)
   Genes: k141_396080_length_38304_cov_9_9327_12

4. Tetrahydrofolate aminomethyltransferase (THFAT), EC 2.1.2.10
   H2O + 5,10-Methenyltetrahydrofolate -> 5-Formyltetrahydrofolate + H+  (cytosol)
   Genes: k141_1630679_length_6110_cov_11_0000_2

5. 5-Formyltetrahydrofolate (GLUFT), EC 2.1.2.5
   5-Formyltetrahydrofolate + L-Glutamate -> N-Formyl-L-glutamate + 5,6,7,8-Tetrahydrofolate  (cytosol)
   Genes: k141_2484727_length_29954_cov_9_9571_10

6. Formate-tetrahydrofolate ligase (FTHFLi), EC 6.3.4.3
   ATP + Formate + 5,6,7,8-Tetrahydrofolate -> 10-Formyltetrahydrofolate + ADP + Phosphate  (cytosol)
   Genes: k141_396080_length_38304_cov_9_9327_13

7. Glycine Cleavage System (GLYCL), EC 1.4.4.2, 1.8.1.4, 2.1.2.10
   Glycine + NAD+ + 5,6,7,8-Tetrahydrofolate -> CO2 + 5,10-Methylenetetrahydrofolate + NADH + Ammonium  (cytosol)
   Genes: k141_327008_length_7910_cov_8_3943_6

8. Methylenetetrahydrofolate dehydrogenase  NAD (MTHFD2i), EC 1.5.1.15
   5,10-Methylenetetrahydrofolate + NAD+ -> 5,10-Methenyltetrahydrofolate + NADH  (cytosol)
   Genes: k141_396080_length_38304_cov_9_9327_12

9. Glycolaldehyde dehydrogenase (GCALDD), EC 1.2.1.21
   Glycolaldehyde + H2O + NAD+ -> Glycolate + 2 H+ + NADH  (cytosol)
   Genes: k141_2898333_length_13424_cov_8_6977_10

Genes: k141_2484727_length_29954_cov_9_9571_9, k141_396080_length_38304_cov_9_9327_13, k141_2898333_length_13424_cov_8_6977_10, k141_2484727_length_29954_cov_9_9571_10, k141_327008_length_7910_cov_8_3943_6, k141_396080_length_38304_cov_9_9327_12, k141_1630679_length_6110_cov_11_0000_2